Path2Models BMID000000142456: Histidine metabolism
Organism: Pseudomonas stutzeri (strain DSM 4166 / CMT.9.A)
11 reactions and 15 genes.
The model assigns no subsystems; reactions are grouped by the KEGG pathway of their KEGG reaction, so a group may be only a fragment of its pathway. Arrows are two-way because the pipeline did not curate directions.

1. N-Methylhistamine:oxygen oxidoreductase (deaminating) (copper-containing), EC 1.4.3.4
   H2O + N(tele)-methylhistaminium + dioxygen <=> NH4(+) + hydrogen peroxide + 1-methylimidazole-4-acetaldehyde  (intracellular)
   Genes: PSTAA_1637

2. 1-(5-phospho-D-ribosyl)-ATP:diphosphate phospho-alpha-D-ribosyl-transferase, EC 2.4.2.17
   ATP + 5-phosphoribosyl diphosphate <=> diphosphate(3-) + 1-(5-phospho-D-ribosyl)-ATP  (intracellular)
   Genes: PSTAA_1008 or PSTAA_3757

3. Phosphoribosyl-ATP pyrophosphohydrolase, EC 3.6.1.31
   H(+) + diphosphate(3-) + 1-(5-phosphoribosyl)-5'-AMP <=> 1-(5-phospho-D-ribosyl)-ATP + H2O  (intracellular)
   Genes: PSTAA_0389

4. 5-Amino-2-oxopentanoate:2-oxoglutarate aminotransferase, EC 2.6.1.9
   3-(imidazol-4-yl)-2-oxopropyl phosphate(2-) + L-glutamate <=> L-histidinol phosphate(1-) + 2-oxoglutarate  (intracellular)
   Genes: PSTAA_1010 or PSTAA_2366

5. D-erythro-1-(Imidazol-4-yl)glycerol 3-phosphate hydro-lyase, EC 4.2.1.19
   3-(imidazol-4-yl)-2-oxopropyl phosphate(2-) + H2O <=> D-erythro-1-(imidazol-4-yl)glycerol 3-phosphate(2-)  (intracellular)
   Genes: PSTAA_4242

6. R04558, EC 2.4.2.-, 4.1.3.-
   H(+) + D-erythro-1-(imidazol-4-yl)glycerol 3-phosphate(2-) + 5-amino-1-(5-phospho-D-ribosyl)imidazole-4-carboxamide(2-) + L-glutamate <=> 5-[(5-phospho-1-deoxy-D-ribulos-1-ylimino)methylamino]-1-(5-phospho-D-ribosyl)imidazole-4-carboxamide + L-glutamine zwitterion  (intracellular)
   Genes: PSTAA_4238 or PSTAA_4241

7. N-(5'-Phospho-D-ribosylformimino)-5-amino-1- (5''-phospho-D-ribosyl)-4-imidazolecarboxamide ketol-isomerase, EC 5.3.1.16
   1-(5-phospho-D-ribosyl)-5-[(5-phospho-D-ribosylamino)methylideneamino]imidazole-4-carboxamide(4-) <=> 5-[(5-phospho-1-deoxy-D-ribulos-1-ylimino)methylamino]-1-(5-phospho-D-ribosyl)imidazole-4-carboxamide  (intracellular)
   Genes: PSTAA_4239

8. 1-(5-phospho-D-ribosyl)-AMP 1,6-hydrolase, EC 3.5.4.19
   1-(5-phospho-D-ribosyl)-5-[(5-phospho-D-ribosylamino)methylideneamino]imidazole-4-carboxamide(4-) <=> 1-(5-phosphoribosyl)-5'-AMP + H2O  (intracellular)
   Genes: PSTAA_0390

9. Imidazole acetaldehyde:NAD+ oxidoreductase, EC 1.2.1.3
   2 H(+) + NADH(2-) + imidazole-4-acetate <=> imidazole-4-acetaldehyde + H2O + NAD(+)  (intracellular)
   Genes: PSTAA_2103 or PSTAA_3772 or PSTAA_3997

10. L-histidinal:NAD+ oxidoreductase, EC 1.1.1.23
   H2O + L-histidinal + NAD(+) <=> 2 H(+) + NADH(2-) + L-histidine zwitterion  (intracellular)
   Genes: PSTAA_1009

11. L-Histidinol:NAD+ oxidoreductase, EC 1.1.1.23
   H(+) + NADH(2-) + L-histidinal <=> L-histidinol(1+) + NAD(+)  (intracellular)
   Genes: PSTAA_1009